Pathway: Thiamine metabolism - Corynebacterium ulcerans 131002
KEGG pathway cuj00730
Organism: Corynebacterium ulcerans 131002 (Prokaryotes > Bacteria > Actinomycetota > Corynebacterium)
Projected from a reference pathway through KEGG orthologs, so not all of it need apply to this organism.
Class: Metabolism > Metabolism of cofactors and vitamins

Thiamine biosynthesis, prokaryotes, AIR (+ DXP/glycine) => TMP/TPP (module M00895, partly present)
1) Sulfur-carrier protein => Adenylyl-[sulfur-carrier protein]. Reaction R07459. No gene is listed for this step.
2) Adenylyl-[sulfur-carrier protein] => Thiocarboxy-[sulfur-carrier protein]. Reaction R07461. No gene is listed for this step.
3) New starting compound: Glycine => Iminoglycine. Glycine + Oxygen <=> Iminoglycine + Hydrogen peroxide (R07463, EC 1.4.3.19). Catalysed by glycine oxidase: thiO (CUL131002_1420).
4) 1-Deoxy-D-xylulose 5-phosphate + Iminoglycine + Thiocarboxy-[sulfur-carrier protein] => 2-[(2R,5Z)-2-Carboxy-4-methylthiazol-5(2H)-ylidene]ethyl phosphate. 1-Deoxy-D-xylulose 5-phosphate + Iminoglycine + Thiocarboxy-[sulfur-carrier protein] <=> 2-[(2R,5Z)-2-Carboxy-4-methylthiazol-5(2H)-ylidene]ethyl phosphate + Sulfur-carrier protein + 2 H2O (R10247, EC 2.8.1.10). Catalysed by thiazole synthase: thiG (CUL131002_1422).
5) 2-[(2R,5Z)-2-Carboxy-4-methylthiazol-5(2H)-ylidene]ethyl phosphate => 2-(2-Carboxy-4-methylthiazol-5-yl)ethyl phosphate. Reaction R09977. No gene is listed for this step.
6) New starting compound: Aminoimidazole ribotide => 4-Amino-2-methyl-5-(phosphooxymethyl)pyrimidine. Aminoimidazole ribotide + S-Adenosyl-L-methionine <=> 4-Amino-2-methyl-5-(phosphooxymethyl)pyrimidine + 5'-Deoxyadenosine + L-Methionine + Formate + CO (R03472, EC 4.1.99.17). Catalysed by phosphomethylpyrimidine synthase: thiC (CUL131002_1418).
7) 4-Amino-2-methyl-5-(phosphooxymethyl)pyrimidine => 4-Amino-5-hydroxymethyl-2-methylpyrimidine diphosphate. ATP + 4-Amino-2-methyl-5-(phosphooxymethyl)pyrimidine <=> ADP + 4-Amino-5-hydroxymethyl-2-methylpyrimidine diphosphate (R04509, EC 2.7.4.7). Catalysed by hydroxymethylpyrimidine/phosphomethylpyrimidine kinase: thiD (CUL131002_1424).
8) 4-Amino-5-hydroxymethyl-2-methylpyrimidine diphosphate + 2-(2-Carboxy-4-methylthiazol-5-yl)ethyl phosphate => Thiamin monophosphate. 4-Amino-5-hydroxymethyl-2-methylpyrimidine diphosphate + 2-(2-Carboxy-4-methylthiazol-5-yl)ethyl phosphate <=> Thiamin monophosphate + Diphosphate + CO2 (R10712, EC 2.5.1.3). Catalysed by thiamine-phosphate pyrophosphorylase: thiE (CUL131002_1419).
9) Thiamin monophosphate => Thiamin diphosphate. ATP + Thiamin monophosphate <=> ADP + Thiamin diphosphate (R00617, EC 2.7.4.16). Catalysed by thiamine-monophosphate kinase: thiL (CUL131002_1001).

Thiamine salvage pathway, HMP/HET => TMP (module M00899, partly present)
1) 5-(2-Hydroxyethyl)-4-methylthiazole => 4-Methyl-5-(2-phosphooxyethyl)thiazole. Reaction R04448. No gene is listed for this step.
2) New starting compound: 4-Amino-5-hydroxymethyl-2-methylpyrimidine => 4-Amino-2-methyl-5-(phosphooxymethyl)pyrimidine. ATP + 4-Amino-5-hydroxymethyl-2-methylpyrimidine <=> ADP + 4-Amino-2-methyl-5-(phosphooxymethyl)pyrimidine (R03471, EC 2.7.1.49). Catalysed by hydroxymethylpyrimidine/phosphomethylpyrimidine kinase: thiD.
3) 4-Amino-2-methyl-5-(phosphooxymethyl)pyrimidine => 4-Amino-5-hydroxymethyl-2-methylpyrimidine diphosphate. Reaction R04509 (thiD), as in step 7 of module M00895.
4) 4-Amino-5-hydroxymethyl-2-methylpyrimidine diphosphate + 4-Methyl-5-(2-phosphooxyethyl)thiazole => Thiamin monophosphate. 4-Amino-5-hydroxymethyl-2-methylpyrimidine diphosphate + 4-Methyl-5-(2-phosphooxyethyl)thiazole <=> Diphosphate + Thiamin monophosphate (R03223, EC 2.5.1.3). Catalysed by thiamine-phosphate pyrophosphorylase: thiE.

Further reactions
Thiamin monophosphate => Thiamine. Thiamin monophosphate + H2O <=> Thiamine + Orthophosphate (R02135, EC 3.1.3.100). Catalysed by ribosome biogenesis GTPase / thiamine phosphate phosphatase: rsgA (CUL131002_0584c).
Thiamin diphosphate => Thiamin monophosphate. Thiamin diphosphate + H2O <=> Thiamin monophosphate + Orthophosphate (R00615, EC 3.6.1.-). Catalysed by ribosome biogenesis GTPase / thiamine phosphate phosphatase: rsgA.
Thiamin diphosphate => Thiamin triphosphate. Thiamin diphosphate + ADP <=> Thiamin triphosphate + AMP (R11319, EC 2.7.4.3). Catalysed by adenylate kinase: adk (CUL131002_0436).
D-Glyceraldehyde 3-phosphate + Pyruvate => 1-Deoxy-D-xylulose 5-phosphate. Pyruvate + D-Glyceraldehyde 3-phosphate <=> 1-Deoxy-D-xylulose 5-phosphate + CO2 (R05636, EC 2.2.1.7). Catalysed by 1-deoxy-D-xylulose-5-phosphate synthase: dxs (CUL131002_1296c).
[Enzyme]-cysteine + L-Cysteine => [Enzyme]-S-sulfanylcysteine. [Enzyme]-cysteine + L-Cysteine <=> [Enzyme]-S-sulfanylcysteine + L-Alanine (R07460, EC 2.8.1.7). Catalysed by cysteine desulfurase: nifS (CUL131002_0931).
